SRR9206312.asm1 (Gibbons-Lab/2021_microbiome_course_data): Transport, Inner Membrane (part 1 of 2)
Organism: an organism or community that the file does not name
223 reactions and 82 genes.
The model file names no subsystems; reactions are grouped by the subsystem or pathway that their identifiers have in BiGG, VMH, KEGG or MetaCyc, so a group may be only a fragment of its pathway.

1. 1,2 diacylglycerol transport via flipping (periplasm to cytoplasm, n-C12:0)
   1,2-Diacyl-sn-glycerol (didodecanoyl, n-C12:0) [periplasm] -> 1,2-Diacyl-sn-glycerol (didodecanoyl, n-C12:0) [cytosol]

2. 1,2 diacylglycerol transport via flipping (periplasm to cytoplasm, n-C14:0)
   1,2-Diacyl-sn-glycerol (ditetradecanoyl, n-C14:0) [periplasm] -> 1,2-Diacyl-sn-glycerol (ditetradecanoyl, n-C14:0) [cytosol]

3. 1,2 diacylglycerol transport via flipping (periplasm to cytoplasm, n-C14:1)
   1,2-Diacyl-sn-glycerol (ditetradec-7-enoyl, n-C14:1) [periplasm] -> 1,2-Diacyl-sn-glycerol (ditetradec-7-enoyl, n-C14:1) [cytosol]

4. 1,2 diacylglycerol transport via flipping (periplasm to cytoplasm, n-C16:0)
   1,2-Diacyl-sn-glycerol (dihexadecanoyl, n-C16:0) [periplasm] -> 1,2-Diacyl-sn-glycerol (dihexadecanoyl, n-C16:0) [cytosol]

5. 1,2 diacylglycerol transport via flipping (periplasm to cytoplasm, n-C16:1)
   1,2-Diacyl-sn-glycerol (dihexadec-9-enoyl, n-C16:1) [periplasm] -> 1,2-Diacyl-sn-glycerol (dihexadec-9-enoyl, n-C16:1) [cytosol]

6. 1,2 diacylglycerol transport via flipping (periplasm to cytoplasm, n-C18:0)
   1,2-Diacyl-sn-glycerol (dioctadecanoyl, n-C18:0) [periplasm] -> 1,2-Diacyl-sn-glycerol (dioctadecanoyl, n-C18:0) [cytosol]

7. 1,2 diacylglycerol transport via flipping (periplasm to cytoplasm, n-C18:1)
   1,2-Diacyl-sn-glycerol (dioctadec-11-enoyl, n-C18:1) [periplasm] -> 1,2-Diacyl-sn-glycerol (dioctadec-11-enoyl, n-C18:1) [cytosol]

8. (R)-Propane-1,2-diol facilitated transport (periplasm)
   (R)-Propane-1,2-diol [periplasm] <-> (R)-Propane-1,2-diol [cytosol]
   Genes: k141_119_177

9. (S)-Propane-1,2-diol facilitated transport (periplasm)
   (S)-Propane-1,2-diol [periplasm] <-> (S)-Propane-1,2-diol [cytosol]
   Genes: k141_119_177

10. 1,4-alpha-D-glucan transport via ABC system (periplasm)
   1,4-alpha-D-glucan [periplasm] + ATP [cytosol] + H2O [cytosol] -> 1,4-alpha-D-glucan [cytosol] + ADP [cytosol] + H+ [cytosol] + Phosphate [cytosol]
   Genes: k141_46_125 or k141_80_15

11. 2 5 diketo D gluconate transport via proton symport  reversible  periplasm
   2,5-diketo-D-gluconate [periplasm] + H+ [periplasm] -> 2,5-diketo-D-gluconate [cytosol] + H+ [cytosol]

12. 2-Acyl-sn-glycero-3-phosphoethanolamine (n-C12:0) transporter via facilitated diffusion (periplasm)
   2-Acyl-sn-glycero-3-phosphoethanolamine (n-C12:0) [periplasm] -> 2-Acyl-sn-glycero-3-phosphoethanolamine (n-C12:0) [cytosol]

13. 2-Acyl-sn-glycero-3-phosphoethanolamine (n-C14:0) transporter via facilitated diffusion (periplasm)
   2-Acyl-sn-glycero-3-phosphoethanolamine (n-C14:0) [periplasm] -> 2-Acyl-sn-glycero-3-phosphoethanolamine (n-C14:0) [cytosol]

14. 2-Acyl-sn-glycero-3-phosphoethanolamine (n-C14:1) transporter via facilitated diffusion (periplasm)
   2-Acyl-sn-glycero-3-phosphoethanolamine (n-C14:1) [periplasm] -> 2-Acyl-sn-glycero-3-phosphoethanolamine (n-C14:1) [cytosol]

15. 2-Acyl-sn-glycero-3-phosphoethanolamine (n-C16:0) transporter via facilitated diffusion (periplasm)
   2-Acyl-sn-glycero-3-phosphoethanolamine (n-C16:0) [periplasm] -> 2-Acyl-sn-glycero-3-phosphoethanolamine (n-C16:0) [cytosol]

16. 2-Acyl-sn-glycero-3-phosphoethanolamine (n-C16:1) transporter via facilitated diffusion (periplasm)
   2-Acyl-sn-glycero-3-phosphoethanolamine (n-C16:1) [periplasm] -> 2-Acyl-sn-glycero-3-phosphoethanolamine (n-C16:1) [cytosol]

17. 2-Acyl-sn-glycero-3-phosphoethanolamine (n-C18:0) transporter via facilitated diffusion (periplasm)
   2-Acyl-sn-glycero-3-phosphoethanolamine (n-C18:0) [periplasm] -> 2-Acyl-sn-glycero-3-phosphoethanolamine (n-C18:0) [cytosol]

18. 2-Acyl-sn-glycero-3-phosphoethanolamine (n-C18:1) transporter via facilitated diffusion (periplasm)
   2-Acyl-sn-glycero-3-phosphoethanolamine (n-C18:1) [periplasm] -> 2-Acyl-sn-glycero-3-phosphoethanolamine (n-C18:1) [cytosol]

19. 2-Acyl-sn-glycero-3-phosphoglycerol (n-C12:0) transporter via facilitated diffusion (periplasm)
   2-Acyl-sn-glycero-3-phosphoglycerol (n-C12:0) [periplasm] -> 2-Acyl-sn-glycero-3-phosphoglycerol (n-C12:0) [cytosol]

20. 2-Acyl-sn-glycero-3-phosphoglycerol (n-C14:1) transporter via facilitated diffusion (periplasm)
   2-Acyl-sn-glycero-3-phosphoglycerol (n-C14:1) [periplasm] -> 2-Acyl-sn-glycero-3-phosphoglycerol (n-C14:1) [cytosol]

21. 2-Acyl-sn-glycero-3-phosphoglycerol (n-C16:1) transporter via facilitated diffusion (periplasm)
   2-Acyl-sn-glycero-3-phosphoglycerol (n-C16:1) [periplasm] -> 2-Acyl-sn-glycero-3-phosphoglycerol (n-C16:1) [cytosol]

22. 2-Acyl-sn-glycero-3-phosphoglycerol (n-C18:1) transporter via facilitated diffusion (periplasm)
   2-Acyl-sn-glycero-3-phosphoglycerol (n-C18:1) [periplasm] -> 2-Acyl-sn-glycero-3-phosphoglycerol (n-C18:1) [cytosol]

23. 2 ketogluconate transporter
   2-Dehydro-D-gluconate [periplasm] + H+ [periplasm] -> 2-Dehydro-D-gluconate [cytosol] + H+ [cytosol]

24. 4 Oxopentanoate transport via Na symport
   4 Oxopentanoate [periplasm] + Sodium [periplasm] -> 4 Oxopentanoate [cytosol] + Sodium [cytosol]

25. N-Acetyl-D-glucosamine transport via PEP:Pyr PTS  (periplasm)
   N-Acetyl-D-glucosamine [periplasm] + Phosphoenolpyruvate [cytosol] -> N-Acetyl-D-glucosamine 6-phosphate [cytosol] + Pyruvate [cytosol]
   Genes: k141_123_42

26. Adenine transport via proton symport (reversible) (periplasm)
   Adenine [periplasm] + H+ [periplasm] -> Adenine [cytosol] + H+ [cytosol]
   Genes: k141_54_42

27. Adenosine transport in via proton symport (periplasm)
   Adenosine [periplasm] + H+ [periplasm] -> Adenosine [cytosol] + H+ [cytosol]
   Genes: k141_53_56

28. D-alanyl-D-alanine (DalaDala) transport via ABC system (periplasm)
   D-Alanyl-D-alanine [periplasm] + ATP [cytosol] + H2O [cytosol] -> ADP [cytosol] + D-Alanyl-D-alanine [cytosol] + H+ [cytosol] + Phosphate [cytosol]
   Genes: k141_30_208

29. L-alanine transport via ABC system (periplasm)
   L-Alanine [periplasm] + ATP [cytosol] + H2O [cytosol] -> ADP [cytosol] + L-Alanine [cytosol] + H+ [cytosol] + Phosphate [cytosol]
   Genes: k141_55_115 or k141_58_34 or (k141_38_27 and k141_55_115)

30. L-alanine transport in via proton symport (periplasm)
   L-Alanine [periplasm] + H+ [periplasm] -> L-Alanine [cytosol] + H+ [cytosol]
   Genes: k141_53_110

31. L-alanine transport in via sodium symport (periplasm)
   L-Alanine [periplasm] + Sodium [periplasm] -> L-Alanine [cytosol] + Sodium [cytosol]
   Genes: k141_54_39

32. D-allose transport via ABC system (periplasm)
   D-Allose [periplasm] + ATP [cytosol] + H2O [cytosol] -> ADP [cytosol] + D-Allose [cytosol] + H+ [cytosol] + Phosphate [cytosol]
   Genes: k141_38_27

33. Ampicilin transport  periplasm
   Ampicillin [periplasm] -> Ampicillin [cytosol]

34. L-arginine transport via ABC system (periplasm), EC 3.6.3.21
   L-Arginine [periplasm] + ATP [cytosol] + H2O [cytosol] -> ADP [cytosol] + L-Arginine [cytosol] + H+ [cytosol] + Phosphate [cytosol]
   Genes: k141_23_14 or k141_46_112 or k141_77_55

35. Arsenite transporter via sodium antiport (periplasm)
   Arsenite [cytosol] + Sodium [periplasm] -> Arsenite [periplasm] + Sodium [cytosol]
   Genes: k141_149_46

36. L-aspartate transport via ABC system (periplasm), EC 3.6.3.21
   L-Aspartate [periplasm] + ATP [cytosol] + H2O [cytosol] -> ADP [cytosol] + L-Aspartate [cytosol] + H+ [cytosol] + Phosphate [cytosol]
   Genes: k141_46_20 or k141_55_113 or k141_77_55

37. L-aspartate uptake via facillitated diffusion
   L-Aspartate [periplasm] <-> L-Aspartate [cytosol]
   Genes: k141_62_67

38. Succinate:aspartate antiporter (periplasm)
   L-Aspartate [periplasm] + Succinate [cytosol] <-> L-Aspartate [cytosol] + Succinate [periplasm]
   Genes: k141_33_7

39. Succinate transport via diffusion in (periplasm)
   Succinate [periplasm] <-> Succinate [cytosol]
   Genes: k141_62_67

40. Succinate:fumarate antiporter (periplasm)
   Fumarate [periplasm] + Succinate [cytosol] <-> Fumarate [cytosol] + Succinate [periplasm]
   Genes: k141_33_7

41. Fumarate transport via diffusion in (periplasm)
   Fumarate [periplasm] <-> Fumarate [cytosol]
   Genes: k141_62_67

42. Succintate transport via proton symport (3 H) (periplasm)
   3 H+ [periplasm] + Succinate [periplasm] -> 3 H+ [cytosol] + Succinate [cytosol]
   Genes: k141_33_7

43. Succinate:malate antiporter (periplasm)
   L-Malate [periplasm] + Succinate [cytosol] <-> L-Malate [cytosol] + Succinate [periplasm]
   Genes: k141_33_7

44. Succinate:D-tartrate antiporter (periplasm)
   Succinate [cytosol] + D-tartrate [periplasm] <-> Succinate [periplasm] + D-tartrate [cytosol]
   Genes: k141_33_7

45. D Tartrate facilitated transport periplasm
   D-tartrate [periplasm] <-> D-tartrate [cytosol]
   Genes: k141_38_3

46. L-asparate transport via proton symport (3 H) (periplasm)
   L-Aspartate [periplasm] + 3 H+ [periplasm] -> L-Aspartate [cytosol] + 3 H+ [cytosol]
   Genes: k141_33_7

47. L-aspartate transport in via proton symport (periplasm)
   L-Aspartate [periplasm] + H+ [periplasm] -> L-Aspartate [cytosol] + H+ [cytosol]
   Genes: k141_58_51

48. Bicarbonate transport via ABC system (periplasm)
   ATP [cytosol] + H2O [cytosol] + Bicarbonate [periplasm] -> ADP [cytosol] + H+ [cytosol] + Bicarbonate [cytosol] + Phosphate [cytosol]
   Genes: k141_30_208 and k141_91_38

49. Calcium transport via ABC system (periplasm), EC 3.6.3.8
   ATP [cytosol] + Calcium [periplasm] + H2O [cytosol] -> ADP [cytosol] + Calcium [cytosol] + H+ [cytosol] + Phosphate [cytosol]
   Genes: k141_22_26 or k141_30_295

50. L-Cysteinylglycine (Cys-Gly) transport via ABC system (periplasm)
   ATP [cytosol] + Cys Gly [periplasm] + H2O [cytosol] -> ADP [cytosol] + Cys Gly [cytosol] + H+ [cytosol] + Phosphate [cytosol]
   Genes: k141_30_208

51. Choline transport via ABC system (periplasm)
   ATP [cytosol] + Choline [periplasm] + H2O [cytosol] -> ADP [cytosol] + Choline [cytosol] + H+ [cytosol] + Phosphate [cytosol]
   Genes: k141_37_5 or (k141_37_5 and k141_37_6)

52. Chloramphenicol transport via diffusion  periplasm to cytosol
   Chloramphenicol [periplasm] -> Chloramphenicol [cytosol]

53. CO2 transporter via diffusion (periplasm)
   CO2 [periplasm] <-> CO2 [cytosol]
   Genes: none (spontaneous)

54. L-carnitine transport via ABC system (periplasm)
   ATP [cytosol] + L-Carnitine [periplasm] + H2O [cytosol] -> ADP [cytosol] + L-Carnitine [cytosol] + H+ [cytosol] + Phosphate [cytosol]
   Genes: k141_37_5 or (k141_37_5 and k141_37_6) or (k141_37_5 and k141_37_6 and k141_37_7)

55. Crotonobetaine transport via ABC system (periplasm)
   ATP [cytosol] + Crotonobetaine [periplasm] + H2O [cytosol] -> ADP [cytosol] + Crotonobetaine [cytosol] + H+ [cytosol] + Phosphate [cytosol]
   Genes: (k141_37_5 and k141_37_6) or (k141_37_5 and k141_37_6 and k141_37_7)

56. Cronobetaine outward transport (H+ antiport)
   Crotonobetaine [periplasm] + H+ [periplasm] <-> Crotonobetaine [cytosol] + H+ [cytosol]

57. Copper transport via ABC system (periplasm), EC 3.6.3.4
   ATP [cytosol] + Copper [periplasm] + H2O [cytosol] -> ADP [cytosol] + Copper [cytosol] + H+ [cytosol] + Phosphate [cytosol]
   Genes: k141_58_140 or k141_70_9

58. Cytidine transport in via proton symport (periplasm)
   Cytidine [periplasm] + H+ [periplasm] -> Cytidine [cytosol] + H+ [cytosol]
   Genes: k141_53_56

59. Co transport via diffusion (periplasm to cytosol)
   Carbon monoxide [periplasm] <-> Carbon monoxide [cytosol]
   Genes: none (spontaneous)

60. Deoxyadenosine transport in via proton symport (periplasm)
   Deoxyadenosine [periplasm] + H+ [periplasm] -> Deoxyadenosine [cytosol] + H+ [cytosol]
   Genes: k141_53_56

61. D-alanine transport via ABC peptide transporter
   D-Alanine [periplasm] + ATP [cytosol] + H2O [cytosol] -> ADP [cytosol] + D-Alanine [cytosol] + H+ [cytosol] + Phosphate [cytosol]

62. Deoxycytidine transport in via proton symport (periplasm)
   Deoxycytidine [periplasm] + H+ [periplasm] -> Deoxycytidine [cytosol] + H+ [cytosol]
   Genes: k141_53_56

63. Deoxyguanosine transport in via proton symport (periplasm)
   Deoxyguanosine [periplasm] + H+ [periplasm] -> Deoxyguanosine [cytosol] + H+ [cytosol]
   Genes: k141_53_56

64. Deoxyinosine transport in via proton symport (periplasm)
   Deoxyinosine [periplasm] + H+ [periplasm] -> Deoxyinosine [cytosol] + H+ [cytosol]
   Genes: k141_53_56

65. Deoxy D ribose transport via proton symport periplasm
   Deoxyribose [periplasm] + H+ [periplasm] -> Deoxyribose [cytosol] + H+ [cytosol]
   Genes: k141_13_12

66. Deoxyuridine transport in via proton symport (periplasm)
   Deoxyuridine [periplasm] + H+ [periplasm] -> Deoxyuridine [cytosol] + H+ [cytosol]
   Genes: k141_53_56

67. 1-deoxy-d-xyluose transport
   1-deoxy-D-xylulose [periplasm] + H+ [periplasm] -> 1-deoxy-D-xylulose [cytosol] + H+ [cytosol]

68. D-lactate transport via proton symport (periplasm)
   H+ [periplasm] + D-Lactate [periplasm] -> H+ [cytosol] + D-Lactate [cytosol]
   Genes: k141_46_98

69. Fatty-acid--CoA ligase (pentanoate / valerate transport via vectoral Co-A coupling)
   ATP [cytosol] + Coenzyme A [cytosol] + H+ [periplasm] + Pentanoate [periplasm] -> AMP [cytosol] + H+ [cytosol] + Diphosphate [cytosol] + Pentanoyl-CoA [cytosol]
   Genes: k141_136_9 or k141_137_23

70. Formaldehyde transport via diffusion (periplasm)
   Formaldehyde [periplasm] <-> Formaldehyde [cytosol]
   Genes: none (spontaneous)

71. Iron (III) transport via ABC system (GTP) (periplasm)
   Iron (Fe3+) [periplasm] + GTP [cytosol] + H2O [cytosol] -> Iron (Fe3+) [cytosol] + GDP [cytosol] + H+ [cytosol] + Phosphate [cytosol]
   Genes: k141_66_10

72. Enterochelin transport2 via ABC system periplasm
   ATP [cytosol] + Enterochelin [cytosol] + H2O [cytosol] -> ADP [cytosol] + Enterochelin [periplasm] + H+ [cytosol] + Phosphate [cytosol]
   Genes: k141_92_32

73. Fructose transport via PEP:Pyr PTS (f6p generating) (periplasm)
   D-Fructose [periplasm] + Phosphoenolpyruvate [cytosol] -> D-Fructose 6-phosphate [cytosol] + Pyruvate [cytosol]
   Genes: k141_123_42

74. D-fructose transport via PEP:Pyr PTS (periplasm)
   D-Fructose [periplasm] + Phosphoenolpyruvate [cytosol] -> D-Fructose 1-phosphate [cytosol] + Pyruvate [cytosol]
   Genes: k141_123_42

75. L-fucose transport via proton symport (periplasm)
   L-Fucose [periplasm] + H+ [periplasm] -> L-Fucose [cytosol] + H+ [cytosol]
   Genes: k141_109_115

76. Fumarate transport via proton symport (3 H) (periplasm)
   Fumarate [periplasm] + 3 H+ [periplasm] -> Fumarate [cytosol] + 3 H+ [cytosol]
   Genes: k141_33_7

77. Sn-glycerol-3-phosphoglycerol transport via ABC system (periplasm)
   ATP [cytosol] + Glycerophosphoglycerol [periplasm] + H2O [cytosol] -> ADP [cytosol] + Glycerophosphoglycerol [cytosol] + H+ [cytosol] + Phosphate [cytosol]

78. D-galactarte transport via proton symport, reversible (periplasm)
   D-Galactarate [periplasm] + H+ [periplasm] -> D-Galactarate [cytosol] + H+ [cytosol]
   Genes: k141_119_167 or k141_119_79

79. D-galactose transport via ABC system (periplasm), EC 3.6.3.17
   ATP [cytosol] + D-Galactose [periplasm] + H2O [cytosol] -> ADP [cytosol] + D-Galactose [cytosol] + H+ [cytosol] + Phosphate [cytosol]
   Genes: k141_38_27

80. D-galactose transport in via proton symport (periplasm)
   D-Galactose [periplasm] + H+ [periplasm] -> D-Galactose [cytosol] + H+ [cytosol]
   Genes: k141_109_104 or k141_53_120

81. D-glucuronate transport via proton symport, reversible (periplasm)
   D-Glucuronate [periplasm] + H+ [periplasm] -> D-Glucuronate [cytosol] + H+ [cytosol]
   Genes: k141_125_36

82. D-glucose transport via PEP:Pyr PTS (periplasm)
   D-Glucose [periplasm] + Phosphoenolpyruvate [cytosol] -> D-Glucose 6-phosphate [cytosol] + Pyruvate [cytosol]
   Genes: k141_123_42

83. D-glucose transport in via proton symport (periplasm)
   D-Glucose [periplasm] + H+ [periplasm] -> D-Glucose [cytosol] + H+ [cytosol]
   Genes: k141_109_104 or k141_149_37 or k141_53_120

84. L-glutamine transport via ABC system (periplasm), EC 3.6.3.21
   ATP [cytosol] + L-Glutamine [periplasm] + H2O [cytosol] -> ADP [cytosol] + L-Glutamine [cytosol] + H+ [cytosol] + Phosphate [cytosol]
   Genes: k141_109_137

85. 4-aminobutyrate/glutamate antiport (periplasm)
   4-Aminobutanoate [cytosol] + L-Glutamate [periplasm] <-> 4-Aminobutanoate [periplasm] + L-Glutamate [cytosol]
   Genes: k141_22_58

86. L-glutamate transport via ABC system (periplasm), EC 3.6.3.21
   ATP [cytosol] + L-Glutamate [periplasm] + H2O [cytosol] -> ADP [cytosol] + L-Glutamate [cytosol] + H+ [cytosol] + Phosphate [cytosol]
   Genes: k141_46_20 or k141_55_113 or k141_77_55

87. L-glutamate transport via proton symport, reversible (periplasm)
   L-Glutamate [periplasm] + H+ [periplasm] -> L-Glutamate [cytosol] + H+ [cytosol]
   Genes: k141_58_51

88. Glyceraldehyde facilitated diffusion (periplasm)
   D-Glyceraldehyde [periplasm] <-> D-Glyceraldehyde [cytosol]
   Genes: k141_119_177

89. Glycolate transport via proton symport, reversible (periplasm)
   Glycolate [periplasm] + H+ [periplasm] -> Glycolate [cytosol] + H+ [cytosol]
   Genes: k141_46_98

90. Glycerol transport via channel (periplasm)
   Glycerol [cytosol] <-> Glycerol [periplasm]
   Genes: k141_119_177 (can also be spontaneous)

91. Guanosine transport in via proton symport (periplasm)
   Guanosine [periplasm] + H+ [periplasm] -> Guanosine [cytosol] + H+ [cytosol]
   Genes: k141_53_56

92. Guanine transport in via proton symport (periplasm)
   Guanine [periplasm] + H+ [periplasm] -> Guanine [cytosol] + H+ [cytosol]
   Genes: k141_54_42

93. Guanine transport via diffusion (periplasm)
   Guanine [periplasm] <-> Guanine [cytosol]
   Genes: k141_54_42

94. H2O transport via diffusion (periplasm)
   H2O [periplasm] <-> H2O [cytosol]
   Genes: k141_119_177 (can also be spontaneous)

95. Hydrogen transport diffusion (periplasm)
   Hydrogen [periplasm] <-> Hydrogen [cytosol]
   Genes: (k141_119_151 and k141_119_153) (can also be spontaneous)

96. Mercury  Hg2  transport via diffusion  periplasm to cytoplasm
   Mercury charged 2 [periplasm] -> Mercury charged 2 [cytosol]

97. L-histidine transport via ABC system (periplasm), EC 3.6.3.21
   ATP [cytosol] + H2O [cytosol] + L-Histidine [periplasm] -> ADP [cytosol] + H+ [cytosol] + L-Histidine [cytosol] + Phosphate [cytosol]
   Genes: k141_58_34 or k141_77_55

98. L-isoleucine transport via ABC system (periplasm)
   ATP [cytosol] + H2O [cytosol] + L-Isoleucine [periplasm] -> ADP [cytosol] + H+ [cytosol] + L-Isoleucine [cytosol] + Phosphate [cytosol]
   Genes: k141_55_115 or k141_77_55 or (k141_38_27 and k141_55_115) or (k141_55_115 and k141_58_34)

99. Indole transport via proton symport, irreversible (periplasm)
   H+ [periplasm] + Indole [periplasm] -> H+ [cytosol] + Indole [cytosol]
   Genes: k141_92_79 or (k141_23_23 and k141_92_79)

100. Inosine transport in via proton symport (periplasm)
   H+ [periplasm] + Inosine [periplasm] -> H+ [cytosol] + Inosine [cytosol]
   Genes: k141_53_56

101. L-alanyl-D-glutamate transport in via proton symport (periplasm)
   L-alanine-D-glutamate [periplasm] + H+ [periplasm] -> L-alanine-D-glutamate [cytosol] + H+ [cytosol]
   Genes: k141_53_110

102. L-alanyl-L-glutamate transport in via proton symport (periplasm)
   L-alanine-L-glutamate [periplasm] + H+ [periplasm] -> L-alanine-L-glutamate [cytosol] + H+ [cytosol]
   Genes: k141_53_110

103. Lactose transport via proton aniport (periplasm)
   H+ [periplasm] + Lactose [cytosol] -> H+ [cytosol] + Lactose [periplasm]
   Genes: k141_62_28

104. L-leucine transport via ABC system (periplasm)
   ATP [cytosol] + H2O [cytosol] + L-Leucine [periplasm] -> ADP [cytosol] + H+ [cytosol] + L-Leucine [cytosol] + Phosphate [cytosol]
   Genes: k141_55_115 or k141_58_34 or k141_77_55 or (k141_38_27 and k141_55_115) or (k141_55_115 and k141_58_34)

105. L-Lyxose transport via proton symport (periplasm)
   H+ [periplasm] + L-Lyxose [periplasm] -> H+ [cytosol] + L-Lyxose [cytosol]
   Genes: k141_136_20

106. L-lactate reversible transport via proton symport (periplasm)
   H+ [periplasm] + L-Lactate [periplasm] -> H+ [cytosol] + L-Lactate [cytosol]
   Genes: k141_46_98

107. Maltohexaose transport via ABC system (periplasm)
   ATP [cytosol] + H2O [cytosol] + Maltohexaose [periplasm] -> ADP [cytosol] + H+ [cytosol] + Maltohexaose [cytosol] + Phosphate [cytosol]
   Genes: k141_46_125 or k141_80_15

108. Maltose transport via ABC system (periplasm), EC 3.6.3.19
   ATP [cytosol] + H2O [cytosol] + Maltose [periplasm] -> ADP [cytosol] + H+ [cytosol] + Maltose [cytosol] + Phosphate [cytosol]
   Genes: k141_46_125 or k141_80_15

109. Maltose transport via PEP:Pyr PTS (periplasm)
   Maltose [periplasm] + Phosphoenolpyruvate [cytosol] -> Maltose 6'-phosphate [cytosol] + Pyruvate [cytosol]
   Genes: k141_123_42

110. Malate transport via proton symport (3 H) (periplasm)
   3 H+ [periplasm] + L-Malate [periplasm] -> 3 H+ [cytosol] + L-Malate [cytosol]
   Genes: k141_33_7

111. D-mannose transport via PEP:Pyr PTS (periplasm)
   D-Mannose [periplasm] + Phosphoenolpyruvate [cytosol] -> D-Mannose 6-phosphate [cytosol] + Pyruvate [cytosol]
   Genes: k141_123_42

112. Methanol reversible transport via diffusion (periplasm)
   Methanol [periplasm] <-> Methanol [cytosol]
   Genes: none (spontaneous)

113. L-methionine transport via ABC system (periplasm)
   ATP [cytosol] + H2O [cytosol] + L-Methionine [periplasm] -> ADP [cytosol] + H+ [cytosol] + L-Methionine [cytosol] + Phosphate [cytosol]
   Genes: k141_127_114 or k141_77_55 or (k141_127_114 and k141_13_25) or (k141_127_114 and k141_13_26)

114. Magnesium transport in via proton symport (periplasm)
   H+ [periplasm] + Magnesium [periplasm] -> H+ [cytosol] + Magnesium [cytosol]
   Genes: k141_21_19

115. Passive diffusion
   M-Xylene [periplasm] <-> M-Xylene [cytosol]

116. Nitrogen exchange, diffusion (periplasm)
   Nitrogen [periplasm] <-> Nitrogen [cytosol]

117. Ammonia transport out via proton antiport
   H+ [periplasm] + Ammonium [cytosol] -> H+ [cytosol] + Ammonium [periplasm]
   Genes: k141_127_123

118. Nitrate transport via ABC system (periplasm), EC 3.6.3.26
   ATP [cytosol] + H2O [cytosol] + Nitrate [periplasm] -> ADP [cytosol] + H+ [cytosol] + Nitrate [cytosol] + Phosphate [cytosol]
   Genes: k141_30_208

119. Nitrate transport in via proton symport (periplasm)
   H+ [periplasm] + Nitrate [periplasm] -> H+ [cytosol] + Nitrate [cytosol]
   Genes: k141_125_36

120. Ornithine transport via ABC system (periplasm), EC 3.6.3.21
   ATP [cytosol] + H2O [cytosol] + Ornithine [periplasm] -> ADP [cytosol] + H+ [cytosol] + Ornithine [cytosol] + Phosphate [cytosol]
   Genes: k141_92_11

121. Phosphatidate transport via ABC system (n-C12:0, periplasm)
   ATP [cytosol] + H2O [cytosol] + 1,2-didodecanoyl-sn-glycerol 3-phosphate [cytosol] -> ADP [cytosol] + H+ [cytosol] + 1,2-didodecanoyl-sn-glycerol 3-phosphate [periplasm] + Phosphate [cytosol]
   Genes: k141_92_32

122. Phosphatidate transport via ABC system (n-C14:0, periplasm)
   ATP [cytosol] + H2O [cytosol] + 1,2-ditetradecanoyl-sn-glycerol 3-phosphate [cytosol] -> ADP [cytosol] + H+ [cytosol] + 1,2-ditetradecanoyl-sn-glycerol 3-phosphate [periplasm] + Phosphate [cytosol]
   Genes: k141_92_32